EMBL GEMs Enterococcus faecalis V583: Purine and Pyrimidine Biosynthesis
Organism: Enterococcus faecalis V583
21 reactions and 22 genes.
The model file names no subsystems; reactions are grouped by the subsystem or pathway that their identifiers have in BiGG, VMH, KEGG or MetaCyc, so a group may be only a fragment of its pathway.

reaction | equation | compartment | EC | gene rule | PMID
Phosphoribosylaminoimidazole carboxylase | 5-amino-1-(5-phospho-D-ribosyl)imidazole + ATP + Bicarbonate → 5-phosphoribosyl-5-carboxyaminoimidazole + ADP + H+ + Phosphate | cytosol | 6.3.4.18 | NP_816014.1 | -
Phosphoribosylaminoimidazole carboxylase (mutase rxn) | 5-amino-1-(5-phospho-D-ribosyl)imidazole-4-carboxylate ⇌ 5-phosphoribosyl-5-carboxyaminoimidazole | cytosol | 5.4.99.18 | - | -
Aspartate carbamoyltransferase | L-Aspartate + Carbamoyl phosphate → N-Carbamoyl-L-aspartate + H+ + Phosphate | cytosol | 2.1.3.2 | NP_815425.1 | -
Dihydroorotase | (S)-Dihydroorotate + H2O ⇌ N-Carbamoyl-L-aspartate + H+ | cytosol | 3.5.2.3 | NP_815424.1 | -
CTP synthase (glutamine) | ATP + L-Glutamine + H2O + UTP → ADP + CTP + L-Glutamate + 2 H+ + Phosphate | cytosol | 6.3.4.2 | NP_814877.1 | -
Dihydoorotic acid dehydrogenase  irreversible | (S)-Dihydroorotate + O2 → Hydrogen peroxide + Orotate | cytosol | 1.3.99.11 | NP_814077.1 or (NP_815420.1 and NP_815421.1) | -
Orotate phosphoribosyltransferase | Orotidine 5'-phosphate + Diphosphate ⇌ Orotate + 5-Phospho-alpha-D-ribose 1-diphosphate | cytosol | 2.4.2.10 | NP_815418.1 | -
Glutamine phosphoribosyldiphosphate amidotransferase | L-Glutamine + H2O + 5-Phospho-alpha-D-ribose 1-diphosphate → L-Glutamate + Diphosphate + 5-Phospho-beta-D-ribosylamine | cytosol | 2.4.2.14 | NP_815482.1 | -
Phosphoribosylglycinamide synthase | ATP + Glycine + 5-Phospho-beta-D-ribosylamine ⇌ ADP + N1-(5-Phospho-D-ribosyl)glycinamide + H+ + Phosphate | cytosol | 6.3.4.13 | NP_815478.1 | -
Phosphoribosylglycinamide formyltransferase | 10-Formyltetrahydrofolate + N1-(5-Phospho-D-ribosyl)glycinamide ⇌ N2-Formyl-N1-(5-phospho-D-ribosyl)glycinamide + H+ + 5,6,7,8-Tetrahydrofolate | cytosol | 2.1.2.2 | NP_815480.1 | -
Phosphoribosylaminoimidazolecarboxamide formyltransferase | 10-Formyltetrahydrofolate + 5-Amino-1-(5-Phospho-D-ribosyl)imidazole-4-carboxamide ⇌ 5-Formamido-1-(5-phospho-D-ribosyl)imidazole-4-carboxamide + 5,6,7,8-Tetrahydrofolate | cytosol | 2.1.2.3 | NP_815479.1 | -
Orotidine-5'-phosphate decarboxylase | H+ + Orotidine 5'-phosphate → CO2 + UMP | cytosol | 4.1.1.23 | NP_815419.1 | -
Phosphoribosylaminoimidazolesuccinocarboxamide synthase | 5-amino-1-(5-phospho-D-ribosyl)imidazole-4-carboxylate + L-Aspartate + ATP → (S)-2-[5-Amino-1-(5-phospho-D-ribosyl)imidazole-4-carboxamido]succinate + ADP + H+ + Phosphate | cytosol | 6.3.2.6 | NP_815486.1 | -
Adenylosuccinate lyase | (S)-2-[5-Amino-1-(5-phospho-D-ribosyl)imidazole-4-carboxamido]succinate ⇌ 5-Amino-1-(5-Phospho-D-ribosyl)imidazole-4-carboxamide + Fumarate | cytosol | 4.3.2.2 | NP_816013.1 | -
Adenylsuccinate lyase | N6-(1,2-Dicarboxyethyl)-AMP ⇌ AMP + Fumarate | cytosol | 4.3.2.2 | NP_816013.1 | -
Fumarate dependent DHORD | (S)-Dihydroorotate + Fumarate → Orotate + Succinate | cytosol | 1.3.98.1 | NP_814077.1 | -
Adenylosuccinate synthase | L-Aspartate + GTP + IMP → N6-(1,2-Dicarboxyethyl)-AMP + GDP + 2 H+ + Phosphate | cytosol | 6.3.4.4 | NP_813826.1 | -
Guanylate kinase  GMPdATP | DATP + GMP ⇌ DADP + GDP | cytosol | 2.7.4.8 | NP_816736.1 | -
GMP reductase | GMP + 2 H+ + NADPH → IMP + NADP+ + Ammonium | cytosol | 1.7.1.7 | NP_816077.1 | -
IMP dehydrogenase | H2O + IMP + NAD+ → H+ + NADH + Xanthosine 5'-phosphate | cytosol | 1.1.1.205 | NP_814759.1 or NP_815569.1 or NP_816888.1 | -
GMP synthase | ATP + L-Glutamine + H2O + Xanthosine 5'-phosphate → AMP + L-Glutamate + GMP + 2 H+ + Diphosphate | cytosol | 6.3.5.2 | NP_813969.1 | -

Genes: NP_816013.1, NP_813826.1, NP_815479.1, NP_816014.1, NP_815425.1, NP_814877.1, NP_814077.1, NP_815420.1, NP_815421.1, NP_815424.1, NP_815480.1, NP_816736.1, NP_815482.1, NP_816077.1, NP_813969.1, NP_814759.1, NP_815569.1, NP_816888.1, NP_815419.1, NP_815418.1, NP_815478.1, NP_815486.1